# C5-Branched dibasic acid metabolism - Variovorax sp. EBFNA2
KEGG pathway vae00660
Organism: Variovorax sp. EBFNA2 (Prokaryotes > Bacteria > Betaproteobacteria > Variovorax)
Genes are placed on KEGG's reference pathway by orthology. The organism may not use every step.
Only part of this genome's gene assignments is listed here.
Class: Metabolism > Carbohydrate metabolism

## Reactions
  D-erythro-3-Methylmalate <=> 2-Oxobutanoate. 2-Oxobutanoate + CO2 + NADH + H+ <=> D-erythro-3-Methylmalate + NAD+ (R00994, EC 1.1.1.85). Catalysed by 3-isopropylmalate dehydrogenase: leuB (RZE79_23695).
  Pyruvate => Parapyruvate. Parapyruvate <=> 2 Pyruvate (R00008, EC 4.1.3.17). Catalysed by 4-hydroxy-4-methyl-2-oxoglutarate aldolase: RZE79_34115.
  Pyruvate => (S)-2-Acetolactate. (S)-2-Acetolactate + CO2 <=> 2 Pyruvate (R00226, EC 2.2.1.6). Catalysed by acetolactate synthase I/II/III large subunit: RZE79_17120; acetolactate synthase I/III small subunit: ilvN (RZE79_17115).
  Itaconate <=> Itaconyl-CoA. ATP + Itaconate + CoA <=> ADP + Orthophosphate + Itaconyl-CoA (R02404, EC 6.2.1.5). Catalysed by succinyl-CoA synthetase alpha subunit: sucD (RZE79_29910); succinyl-CoA synthetase beta subunit: sucC (RZE79_29915).
